SRR22360818_bin.14 (ParkinsonLab/Chicken_microbiome): glycolysis II (from fructose 6-phosphate)
Organism: an organism or community that the file does not name
27 reactions and 4 genes.
The model file names no subsystems; reactions are grouped by the subsystem or pathway that their identifiers have in BiGG, VMH, KEGG or MetaCyc, so a group may be only a fragment of its pathway.

1. 2-phospho-D-glycerate hydro-lyase (phosphoenolpyruvate-forming) (rxn00459_c0), EC 4.2.1.11
   2-Phospho-D-glycerate ⇌ H2O + Phosphoenolpyruvate  (cytosol)
   Genes: k141_79258_1401_142
   KEGG R00658; MetaNetX MNXR97932

2. ATP:pyruvate 2-O-phosphotransferase (rxn00148_c0), EC 2.7.1.40
   H+ + ADP + Phosphoenolpyruvate → ATP + Pyruvate  (cytosol)
   Genes: k141_25195_3_1121
   KEGG R00200; MetaNetX MNXR103371

3. GTP:pyruvate 2-O-phosphotransferase (rxn00304_c0), EC 2.7.1.40
   H+ + Phosphoenolpyruvate + GDP → Pyruvate + GTP  (cytosol)
   Genes: k141_25195_3_1121
   KEGG R00430; MetaNetX MNXR100460

4. CTP:pyruvate 2-O-phosphotransferase (rxn00411_c0), EC 2.7.1.40
   H+ + Phosphoenolpyruvate + CDP → Pyruvate + CTP  (cytosol)
   Genes: k141_25195_3_1121
   KEGG R00572; MetaNetX MNXR103373

5. CTP:D-fructose-6-phosphate 1-phosphotransferase (rxn00554_c0), EC 2.7.1.11
   CTP + D-fructose-6-phosphate → H+ + CDP + D-fructose-1,6-bisphosphate  (cytosol)
   Genes: k141_29549_1308_352
   KEGG R00767; MetaNetX MNXR106674

6. CTP:Sedoheptulose 7-phosphate 1-phosphotransferase (rxn01346_c0), EC 2.7.1.11
   CTP + Sedoheptulose7-phosphate → H+ + CDP + Sedoheptulose 1,7-bisphosphate  (cytosol)
   Genes: k141_29549_1308_352

7. CTP:D-Tagatose 6-phosphate 1-phosphotransferase (rxn02315_c0), EC 2.7.1.11
   CTP + D-Tagatose 6-phosphate → H+ + CDP + D-Tagatose 1,6-biphosphate  (cytosol)
   Genes: k141_29549_1308_352
   KEGG R03237; MetaNetX MNXR108039

8. CTP:D-fructose-6-phosphate 1-phosphotransferase (rxn15063_c0), EC 2.7.1.11
   CTP + 6-O-phosphonato-beta-D-fructofuranose → H+ + CDP + 1,6-di-O-phosphonato-beta-D-fructofuranose  (cytosol)
   Genes: k141_29549_1308_352

9. UTP:pyruvate 2-O-phosphotransferase (rxn00460_c0), EC 2.7.1.40
   H+ + UDP + Phosphoenolpyruvate → UTP + Pyruvate  (cytosol)
   Genes: k141_25195_3_1121
   KEGG R00659; MetaNetX MNXR103372

10. UTP:D-fructose-6-phosphate 1-phosphotransferase (rxn00556_c0), EC 2.7.1.11
   UTP + D-fructose-6-phosphate → H+ + UDP + D-fructose-1,6-bisphosphate  (cytosol)
   Genes: k141_29549_1308_352
   KEGG R00769; MetaNetX MNXR106676

11. UTP:Sedoheptulose 7-phosphate 1-phosphotransferase (rxn01347_c0), EC 2.7.1.11
   UTP + Sedoheptulose7-phosphate → H+ + UDP + Sedoheptulose 1,7-bisphosphate  (cytosol)
   Genes: k141_29549_1308_352

12. UTP:D-Tagatose 6-phosphate 1-phosphotransferase (rxn02316_c0), EC 2.7.1.11
   UTP + D-Tagatose 6-phosphate → H+ + UDP + D-Tagatose 1,6-biphosphate  (cytosol)
   Genes: k141_29549_1308_352
   KEGG R03238; MetaNetX MNXR108040

13. UTP:D-fructose-6-phosphate 1-phosphotransferase (rxn15065_c0), EC 2.7.1.11
   UTP + 6-O-phosphonato-beta-D-fructofuranose → H+ + UDP + 1,6-di-O-phosphonato-beta-D-fructofuranose  (cytosol)
   Genes: k141_29549_1308_352

14. ITP:pyruvate 2-O-phosphotransferase (rxn00517_c0), EC 2.7.1.40
   H+ + Phosphoenolpyruvate + IDP → Pyruvate + ITP  (cytosol)
   Genes: k141_25195_3_1121
   KEGG R00724; MetaNetX MNXR103374

15. ITP:D-fructose-6-phosphate 1-phosphotransferase (rxn00557_c0), EC 2.7.1.11
   ITP + D-fructose-6-phosphate → H+ + IDP + D-fructose-1,6-bisphosphate  (cytosol)
   Genes: k141_29549_1308_352
   KEGG R00770; MetaNetX MNXR106677

16. ITP:Sedoheptulose 7-phosphate 1-phosphotransferase (rxn01348_c0), EC 2.7.1.11
   ITP + Sedoheptulose7-phosphate → H+ + IDP + Sedoheptulose 1,7-bisphosphate  (cytosol)
   Genes: k141_29549_1308_352

17. ITP:D-Tagatose 6-phosphate 1-phosphotransferase (rxn02317_c0), EC 2.7.1.11
   ITP + D-Tagatose 6-phosphate → H+ + IDP + D-Tagatose 1,6-biphosphate  (cytosol)
   Genes: k141_29549_1308_352
   KEGG R03239; MetaNetX MNXR108041

18. ITP:D-fructose-6-phosphate 1-phosphotransferase (rxn15066_c0), EC 2.7.1.11
   ITP + 6-O-phosphonato-beta-D-fructofuranose → H+ + IDP + 1,6-di-O-phosphonato-beta-D-fructofuranose  (cytosol)
   Genes: k141_29549_1308_352

19. dATP:pyruvate 2-O-phosphotransferase (rxn00840_c0), EC 2.7.1.40
   H+ + Phosphoenolpyruvate + dADP → Pyruvate + dATP  (cytosol)
   Genes: k141_25195_3_1121
   KEGG R01138; MetaNetX MNXR97145

20. dGTP:pyruvate 2-O-phosphotransferase (rxn01354_c0), EC 2.7.1.40
   H+ + Phosphoenolpyruvate + dGDP → Pyruvate + dGTP  (cytosol)
   Genes: k141_25195_3_1121
   KEGG R01858; MetaNetX MNXR95613

21. NTP:pyruvate O2-phosphotransferase (rxn01667_c0), EC 2.7.1.40
   H+ + Phosphoenolpyruvate + NDP → Pyruvate + NTP  (cytosol)
   Genes: k141_25195_3_1121
   KEGG R02320; MetaNetX MNXR107441

22. ATP:D-fructose-6-phosphate 1-phosphotransferase (rxn00545_c0), EC 2.7.1.11
   ATP + D-fructose-6-phosphate → H+ + ADP + D-fructose-1,6-bisphosphate  (cytosol)
   Genes: k141_29549_1308_352
   KEGG R00756; MetaNetX MNXR106666

23. ATP:3-phospho-D-glycerate 1-phosphotransferase (rxn01100_c0), EC 2.7.2.3
   ATP + 3-Phosphoglycerate ⇌ ADP + 1,3-Bisphospho-D-glycerate  (cytosol)
   Genes: k141_22198_37_1089
   KEGG R01512; MetaNetX MNXR102538

24. ATP:Sedoheptulose 7-phosphate 1-phosphotransferase (rxn01343_c0), EC 2.7.1.11
   ATP + Sedoheptulose7-phosphate → H+ + ADP + Sedoheptulose 1,7-bisphosphate  (cytosol)
   Genes: k141_29549_1308_352
   KEGG R01843; MetaNetX MNXR102510

25. ATP:D-tagatose-6-phosphate 1-phosphotransferase (rxn02314_c0), EC 2.7.1.11
   ATP + D-Tagatose 6-phosphate → H+ + ADP + D-Tagatose 1,6-biphosphate  (cytosol)
   Genes: k141_29549_1308_352
   KEGG R03236; MetaNetX MNXR102509

26. 3-Phospho-D-erythronate hydro-lyase (rxn02936_c0), EC 4.2.1.11
   3-Phospho-D-erythronate ⇌ H2O + Phosphoenol-4-deoxy-3-tetrulosonate  (cytosol)
   Genes: k141_79258_1401_142
   KEGG R04206; MetaNetX MNXR108733

27. ATP:D-fructose-6-phosphate 1-phosphotransferase (rxn15493_c0), EC 2.7.1.11
   ATP + 6-O-phosphonato-beta-D-fructofuranose → H+ + ADP + 1,6-di-O-phosphonato-beta-D-fructofuranose  (cytosol)
   Genes: k141_29549_1308_352

Genes: k141_25195_3_1121, k141_79258_1401_142, k141_29549_1308_352, k141_22198_37_1089